Starch and sucrose metabolism in Bacteroides caccae CL03T12C61
Subsystem of 997873.77 (emmamglass/PATHGENN), a genome-scale metabolic model of Bacteroides caccae CL03T12C61. It holds 12 reactions and 36 genes.
The model file names no subsystems; reactions are grouped by the subsystem or pathway that their identifiers have in BiGG, VMH, KEGG or MetaCyc, so a group may be only a fragment of its pathway.
Gene identifiers with a prefix, such as pbu:L21SP3_01632, appear to be sequence matches in KEGG and can belong to other species.

1. maltose glucohydrolase (rxn32595_c), EC 3.2.1.20
   Maltose + H2O ⇌ 2 ALPHA-D-GLUCOSE  (cytosol)
   Genes: pbu:L21SP3_01632 or bcac:CGC64_02445 or ruf:TH63_00410 or cpi:Cpin_5410 or gwc:GWCH70_0704 or bvu:BVU_1124 or bcac:CGC64_17265 or bcac:CGC64_12475 or arb:A9P82_00655 or bcac:CGC64_02485

2. R06088 (rxn28256_c), EC 3.2.1.20, 3.2.1.26, 3.2.1.48
   H2O + Sucrose ⇌ FRUCTOSE + ALPHA-D-GLUCOSE  (cytosol)
   Genes: pbu:L21SP3_01632 or bcac:CGC64_02445 or ruf:TH63_00410 or cpi:Cpin_5410 or gwc:GWCH70_0704 or bvu:BVU_1124 or bcac:CGC64_17265 or bcac:CGC64_12475 or arb:A9P82_00655 or bcac:CGC64_02485

3. Isomaltose 6-alpha-D-glucanohydrolase (rxn15233_c), EC 3.2.1.10
   Brachiose + H2O ⇌ beta-D-Glucose + ALPHA-D-GLUCOSE  (cytosol)
   Genes: acm:AciX9_0202

4. Cellobiose Glucohydrolase (rxn33580_c), EC 3.2.1.21
   CELB + H2O ⇌ 2 beta-D-Glucose  (cytosol)
   Genes: bcac:CGC64_03220 or bcac:CGC64_05095 or bcac:CGC64_08385 or bis:DXK01_002960 or bcac:CGC64_08345 or salh:HMF8227_00894 or ttu:TERTU_3750

5. Hexokinase (rxn38344_c), EC 2.7.1.1, 2.7.1.4
   ATP + FRUCTOSE ⇌ ADP + H+ + 6-O-phosphonato-beta-D-fructofuranose  (cytosol)
   Genes: bme:BMEI1779 or bcac:CGC64_17260 or bcac:CGC64_04050 or bcac:CGC64_16865

6. D-Glucoside glucohydrolase (rxn06403_c), EC 3.2.1.21
   D-Glucoside + H2O ⇌ ROH + D-Glucose  (cytosol)
   Genes: bcac:CGC64_03220 or bcac:CGC64_05095 or bcac:CGC64_08385 or bis:DXK01_002960 or bcac:CGC64_08345 or salh:HMF8227_00894 or ttu:TERTU_3750

7. 1,4-alpha-D-Glucan:orthophosphate alpha-D-glucosyltransferase (rxn31426_c), EC 2.4.1.1
   Glucose-1-phosphate + Amylose ⇌ Starch + Phosphate  (cytosol)
   Genes: bcac:CGC64_14655 or ttz:FHG85_03040 or bcac:CGC64_00020 or bcac:CGC64_16425 or let:O77CONTIG1_04657 or btho:Btheta7330_01640

8. UDP glucuronic epimerase (rxn38824_c), EC 5.1.3.6
   UDPglucuronate ⇌ UDPgalacturonate  (cytosol)
   Genes: osp:Odosp_0133 or deo:CAY53_10930 or rus:RBI_I00595 or bcac:CGC64_18640

9. Udpglucose:D-Glucose-6-Phosphate 1-Alpha-D-Glucosyltransferase, Nucleus (rxn35505_c), EC 2.4.1.15
   UDP-glucose + 6-O-phosphonato-alpha-D-glucopyranose ⇌ Trehalose 6-phosphate + UDP  (cytosol)
   Genes: bcac:CGC64_01050

10. R06228 (rxn38812_c), EC 3.1.3.12
   H2O + Trehalose 6-phosphate ⇌ TRHL + Phosphate  (cytosol)
   Genes: bcac:CGC64_01050

11. beta-D-Glucose 1-phosphate 1,6-phosphomutase (rxn01967_c), EC 5.4.2.6
   beta-D-Glucose 1-phosphate ⇌ beta-D-Glucose 6-phosphate  (cytosol)
   Genes: dys:G7050_16085 or btho:Btheta7330_02287

12. Udp-Glucuronate Decarboxylase (rxn32978_c), EC 4.1.1.35
   H+ + UDPglucuronate → UDP-xylose + CO2  (cytosol)
   Genes: bcac:CGC64_14120

Genes: pbu:L21SP3_01632, bcac:CGC64_02445, ruf:TH63_00410, cpi:Cpin_5410, gwc:GWCH70_0704, bvu:BVU_1124, bcac:CGC64_17265, bcac:CGC64_12475, arb:A9P82_00655, bcac:CGC64_02485, bcac:CGC64_03220, bcac:CGC64_05095, bcac:CGC64_08385, bis:DXK01_002960, bcac:CGC64_08345, salh:HMF8227_00894, ttu:TERTU_3750, bcac:CGC64_14655, ttz:FHG85_03040, bcac:CGC64_00020, bcac:CGC64_16425, let:O77CONTIG1_04657, btho:Btheta7330_01640, osp:Odosp_0133, deo:CAY53_10930, rus:RBI_I00595, bcac:CGC64_18640, bcac:CGC64_01050, acm:AciX9_0202, bme:BMEI1779, bcac:CGC64_17260, bcac:CGC64_04050, bcac:CGC64_16865, dys:G7050_16085, btho:Btheta7330_02287, bcac:CGC64_14120